Cardiolipin Biosynthesis CL(16:1(9Z)/20:3(11Z,14Z,17Z)/18:4(6Z,9Z,12Z,15Z)/22:5(4Z,7Z,10Z,13Z,16Z)) (SMP0210871)

Organism: Homo sapiens
Category: Metabolite Pathway / Metabolic

Description
Cardiolipin (CL) is an important component of the inner mitochondrial membrane where it constitutes about 20% of the total lipid composition. It is essential for the optimal function of numerous enzymes that are involved in mitochondrial energy metabolism (Wikipedia). Cardiolipin biosynthesis occurs mainly in the mitochondria, but there also exists an alternative synthesis route for CDP-diacylglycerol that takes place in the endoplasmic reticulum. This second route may supplement this pathway. All membrane-localized enzymes are coloured dark green in the image. First, dihydroxyacetone phosphate (or glycerone phosphate) from glycolysis is used by the cytosolic enzyme glycerol-3-phosphate dehydrogenase [NAD(+)] to synthesize sn-glycerol 3-phosphate. Second, the mitochondrial outer membrane enzyme glycerol-3-phosphate acyltransferase esterifies an acyl-group to the sn-1 position of sn-glycerol 3-phosphate to form 1-acyl-sn-glycerol 3-phosphate (lysophosphatidic acid or LPA). Third, the enzyme 1-acyl-sn-glycerol-3-phosphate acyltransferase converts LPA into phosphatidic acid (PA or 1,2-diacyl-sn-glycerol 3-phosphate) by esterifying an acyl-group to the sn-2 position of the glycerol backbone. PA is then transferred to the inner mitochondrial membrane to continue cardiolipin synthesis. Fourth, magnesium-dependent phosphatidate cytidylyltransferase catalyzes the conversion of PA into CDP-diacylglycerol. Fifth, CDP-diacylglycerol--glycerol-3-phosphate 3-phosphatidyltransferase synthesizes phosphatidylglycerophosphate (PGP). Sixth, phosphatidylglycerophosphatase and protein-tyrosine phosphatase dephosphorylates PGP to form phosphatidylglycerol (PG). Last, cardiolipin synthase catalyzes the synthesis of cardiolipin by transferring a phosphatidyl group from a second CDP-diacylglycerol to PG. It requires a divalent metal cation cofactor.

Reactions among these elements
1. Dihydroxyacetone phosphate + NADH => Glycerol 3-phosphate + NAD; enzyme: Glycerol-3-phosphate dehydrogenase [NAD(+)], cytoplasmic (GPD1)

Proteins
Glycerol-3-phosphate dehydrogenase [NAD(+)], cytoplasmic (GPD1, P21695); 1-Acyl-sn-glycerol-3-phosphate acyltransferase epsilon (AGPAT5, Q9NUQ2); Phosphatidate cytidylyltransferase 2 (CDS2, O95674); CDP-diacylglycerol--glycerol-3-phosphate 3-phosphatidyltransferase, mitochondrial (PGS1, Q32NB8); Phosphatidylglycerophosphatase and protein-tyrosine phosphatase 1 (PTPMT1, Q8WUK0); Cardiolipin synthase (CRLS1, Q9UJA2); Glycerol-3-phosphate acyltransferase

Genes in the diagram
GPAM

Metabolites
Coenzyme A; Cytidine monophosphate; Cytidine triphosphate; Dihydroxyacetone phosphate; Eicosatrienoyl-CoA; Glycerol 3-phosphate; Hydrogen Ion; LysoPA(16:1(9Z)/0:0); NAD; NADH; PG(16:0/16:0); Phosphate; Pyrophosphate; Water

References
PMID 16678169, PMID 21173190, PMID 22409430, PMID 18238778, PMID 24549054, PMID 7772607, PMID 14702039, PMID 17974005